AGORA2 Escherichia coli KTE227: Inositol phosphate metabolism
Organism: Escherichia coli KTE227
11 reactions and 10 genes.

1. 1-Phosphatidyl-1D-Myo-Inositol-3, 4-Bisphosphate 4-Phosphohydrolase, EC 3.1.3.66
   H2O + 1-phosphatidyl-1D-myo-inositol 3,4-bisphosphate(5-) → 1-phosphatidyl-1D-myo-inositol 3-phosphate(3-) + phosphate  (cytosol)
   Genes: A17S_RS19535

2. Inositol-1, 4, 5-Trisphosphate 3-Kinase
   ATP + 1D-myo-inositol 1,4,5-trisphosphate(6-) → ADP + H+ + 1D-myo-inositol 1,3,4,5-tetrakisphosphate(8-)  (cytosol)
   Genes: A17S_RS14350 or WP_000570549.1

3. Inositol-1, 3, 4, 5-Trisphosphate 5-Phosphatase
   H2O + 1D-myo-inositol 1,3,4,5-tetrakisphosphate(8-) → 1D-myo-inositol 1,3,4-trisphosphate(6-) + phosphate  (cytosol)
   Genes: WP_000589477.1

4. Inositol-1, 4, 5-Trisphosphate 5-Phosphatase
   H2O + 1D-myo-inositol 1,4,5-trisphosphate(6-) → (1R,2R,3R,4R,5R,6S)-2,3,5,6-tetrahydroxy-4-(phosphonatooxy)cyclohexyl phosphate + phosphate  (cytosol)
   Genes: WP_000589477.1

5. Myo-Inositol 1-Phosphatase, EC 3.1.3.25
   H2O + 1D-myo-inositol 1-phosphate(2-) → myo-inositol + phosphate  (cytosol)
   Genes: A17S_RS06395

6. Inositol-3, 4-Bisphosphate 4-Phosphatase, EC 3.1.3.66
   H2O + 1D-myo-Inositol 3,4-bisphosphate → 1D-myo-inositol 3-phosphate(2-) + phosphate  (cytosol)
   Genes: A17S_RS19535

7. Myo-Inositol 3-Phosphatase, EC 3.1.3.25
   H2O + 1D-myo-inositol 3-phosphate(2-) → myo-inositol + phosphate  (cytosol)
   Genes: A17S_RS06395

8. Myo-Inositol 4-Phosphatase, EC 3.1.3.25
   H2O + 1D-myo-inositol 4-phosphate(2-) → myo-inositol + phosphate  (cytosol)
   Genes: A17S_RS06395

9. myo-Inositol-hexakisphosphate 6-phosphohydrolase
   H2O + myo-inositol hexakisphosphate(12-) ⇌ myo-inositol 1,3,4,5,6-pentakisphosphate(10-) + phosphate  (cytosol)
   Genes: A17S_RS18625 or WP_001132964.1

10. Phosphatidylinositol-3,4,5-trisphosphate 3-phosphohydrolase
   H2O + 1-phosphatidyl-1D-myo-inositol 3,4,5-trisphosphate(7-) ⇌ phosphatidylinositol 4,5-bisphosphate + phosphate  (cytosol)
   Genes: WP_000949113.1

11. ATP:1-phosphatidyl-1D-myo-inositol-4-phosphate 5-phosphotransferase
   ATP + 1-phosphatidyl-1D-myo-inositol 4-phosphate(3-) ⇌ ADP + H+ + phosphatidylinositol 4,5-bisphosphate  (cytosol)
   Genes: WP_000818618.1 or WP_000193383.1

Genes: A17S_RS19535, WP_000589477.1, A17S_RS14350, WP_000570549.1, A17S_RS06395, A17S_RS18625, WP_001132964.1, WP_000949113.1, WP_000818618.1, WP_000193383.1